GCF_964246095.1 (pascalaldo/bigg_models_data): Xenobiotic tolerance
Organism: an organism or community that the file does not name
8 reactions and 1 gene.
The model file names no subsystems; reactions are grouped by the subsystem or pathway that their identifiers have in BiGG, VMH, KEGG or MetaCyc, so a group may be only a fragment of its pathway.

- H+ + 2 NADPH + 2 4 6 Trinitrotoluene -> 4 Hydroxylamino 2 6 dinitrotoluene + H2O + 2 NADP+ in the cytosol. TNT nitroreductase 4 Hydroxylamino 2 6 dinitrotoluene, encoded by CLOINNGCF_964246095_13690.
- 4 Hydroxylamino 2 6 dinitrotoluene + 2 4 6 trinitrotoluene Meisenheimer dihydride complex -> N N bis 3 5 dinitrotolyl amine + H2O + Nitrite in the cytosol. 2 4 6 dinitrotoluene meisenheimer dihydrideTNT derived hydroxylamines condensation, spontaneous (no gene).
- N N bis 3 5 dinitrotolyl amine [cytosol] + H+ [periplasm] -> N N bis 3 5 dinitrotolyl amine [extracellular space] + H+ [cytosol]. N N bis 3 5 dinitrotolyl  amine extrusion pump, no gene assigned.
- H+ + 2 NADPH + 2 4 6 Trinitrotoluene -> 2 Hydroxylamino 4 6 dinitrotoluene + H2O + 2 NADP+ in the cytosol. TNT nitroreductase 2 Hydroxylamino 4 6 dinitrotoluene, encoded by CLOINNGCF_964246095_13690.
- 2 Hydroxylamino 4 6 dinitrotoluene + 2 4 6 trinitrotoluene Meisenheimer dihydride complex -> N 2 methyl 3 5 dinitrophenyl 4 methyl 3 5 dinitroaniline + H2O + Nitrite in the cytosol. 2 4 6 dinitrotoluene meisenheimer dihydrideTNT derived hydroxylamines condensation, spontaneous (no gene).
- N 2 methyl 3 5 dinitrophenyl 4 methyl 3 5 dinitroaniline [cytosol] + H+ [periplasm] -> N 2 methyl 3 5 dinitrophenyl 4 methyl 3 5 dinitroaniline [extracellular space] + H+ [cytosol]. N  2 methyl 3 5 dinitrophenyl  4 methyl 3 5 dinitroaniline extrusion pump, no gene assigned.
- H+ + NADPH + 2 2 4 6 Trinitrotoluene -> NADP+ + 2 2 4 6 Trinitrotoluene Meisenheimer monohydride complex in the cytosol. TNT nitroreductase Meisenheimer monohydride complex forming, no gene assigned.
- H+ + NADPH + 2 2 4 6 Trinitrotoluene Meisenheimer monohydride complex -> NADP+ + 2 2 4 6 trinitrotoluene Meisenheimer dihydride complex in the cytosol. TNT nitroreductase Meisenheimer dihydride complex forming, no gene assigned.